iCN718 strain model 470.2912: Pentose phosphate pathway
Organism: Acinetobacter baumannii strain 470.2912
11 reactions and 11 genes.

reaction | equation | compartment | EC | gene rule | PMID
Phosphopentomutase 2 (deoxyribose) | 2-Deoxy-D-ribose 1-phosphate <-> 2-Deoxy-D-ribose 5-phosphate | cytosol | 5.4.2.7 | - | -
Deoxyribose-phosphate aldolase | 2-Deoxy-D-ribose 5-phosphate -> Acetaldehyde + Glyceraldehyde 3-phosphate | cytosol | 4.1.2.4 | - | -
Transketolase | Alpha-D-Ribose 5-phosphate + D-Xylulose 5-phosphate <-> Glyceraldehyde 3-phosphate + Sedoheptulose 7-phosphate | cytosol | 2.2.1.1 | ABAYE2116 or (ABAYE2823 and ABAYE2824) | -
Transketolase | D-Erythrose 4-phosphate + D-Xylulose 5-phosphate <-> D-Fructose 6-phosphate + Glyceraldehyde 3-phosphate | cytosol | 2.2.1.1 | ABAYE2116 or (ABAYE2823 and ABAYE2824) | -
Transaldolase | Glyceraldehyde 3-phosphate + Sedoheptulose 7-phosphate <-> D-Erythrose 4-phosphate + D-Fructose 6-phosphate | cytosol | 2.2.1.2 | ABAYE1510 | -
Gluconokinase | ATP C10H12N5O13P3 + D-Gluconate -> 6-Phospho-D-gluconate + ADP C10H12N5O10P2 + H+ | cytosol | 2.7.1.12 | ABAYE3278 | -
6-phosphogluconate dehydratase | 6-Phospho-D-gluconate -> 2-Dehydro-3-deoxy-D-gluconate 6-phosphate + H2O | cytosol | 4.2.1.12 | ABAYE3281 | -
2-dehydro-3-deoxy-phosphogluconate aldolase | 2-Dehydro-3-deoxy-D-gluconate 6-phosphate -> Glyceraldehyde 3-phosphate + Pyruvate | cytosol | 4.1.2.14, 4.1.2.55 | ABAYE3280 | -
Phosphopentomutase | Alpha-D-Ribose 1-phosphate <-> Alpha-D-Ribose 5-phosphate | cytosol | 5.4.2, 5.4.2.2, 5.4.2.7 | ABAYE2928 or ABAYE3800 | -
Ribose-5-phosphate isomerase | Alpha-D-Ribose 5-phosphate <-> D-Ribulose 5-phosphate | cytosol | 5.3.1.6 | ABAYE1650 | -
Ribulose 5-phosphate 3-epimerase | D-Ribulose 5-phosphate <-> D-Xylulose 5-phosphate | cytosol | 5.1.3.1 | ABAYE3114 | -